De Novo Triacylglycerol Biosynthesis TG(i-19:0/22:0/8:0) (SMP0039657, PW040561)

Organism: Homo sapiens
Category: Metabolite Pathway / Metabolic

Steps:
1. NADH + Dihydroxyacetone phosphate + Hydrogen Ion => NAD + Glycerol 3-phosphate; catalysed by Glycerol-3-phosphate dehydrogenase [NAD(+)], cytoplasmic (GPD1)
2. Isononadecanoyl-CoA + Glycerol 3-phosphate => Coenzyme A + LPA(i-19:0/0:0); catalysed by Glycerol-3-phosphate acyltransferase 1, mitochondrial (GPAM)
3. LPA(i-19:0/0:0) + Docosanoyl-CoA => Coenzyme A + PA(i-19:0/22:0); catalysed by 1-acyl-sn-glycerol-3-phosphate acyltransferase alpha (AGPAT1)
4. Water + PA(i-19:0/22:0) => DG(i-19:0/22:0/0:0) + Phosphate; catalysed by Phosphatidate phosphatase LPIN1 (LPIN1)
5. DG(i-19:0/22:0/0:0) + Octanoyl-CoA => Coenzyme A + TG(i-19:0/22:0/8:0); catalysed by Diacylglycerol O-acyltransferase 1 (DGAT1)

Linked pathways:
Glycolysis via Dihydroxyacetone phosphate

Proteins:
Glycerol-3-phosphate acyltransferase 1, mitochondrial (GPAM, Q9HCL2); Glycerol-3-phosphate dehydrogenase [NAD(+)], cytoplasmic (GPD1, P21695); 1-acyl-sn-glycerol-3-phosphate acyltransferase alpha (AGPAT1, Q99943); Diacylglycerol O-acyltransferase 1 (DGAT1, O75907); Phosphatidate phosphatase LPIN1 (LPIN1, Q14693)

Metabolites:
Coenzyme A; DG(i-19:0/22:0/0:0); Dihydroxyacetone phosphate; Docosanoyl-CoA; Glycerol 3-phosphate; Hydrogen Ion; Isononadecanoyl-CoA; LPA(i-19:0/0:0); NAD; NADH; Octanoyl-CoA; PA(i-19:0/22:0); Phosphate; TG(i-19:0/22:0/8:0); Water

Summary:
A triglyceride (TG, triacylglycerol, TAG, or triacylglyceride) is an ester derived from glycerol and three fatty acids. Triglycerides are the main constituents of body fat in humans and other animals, as well as vegetable fat. They are also present in the blood to enable the bidirectional transference of adipose fat and blood glucose from the liver, and are a major component of human skin oils. (Wikipedia) De novo biosynthesis of triglycerides is also known as the phosphatidic acid pathway, and it is mainly associated with the liver and adipose tissue. All membrane-localized enzymes are coloured dark green in the image. First, dihydroxyacetone phosphate (or glycerone phosphate) from glycolysis is used by the cytosolic enzyme glycerol-3-phosphate dehydrogenase [NAD(+)] to synthesize sn-glycerol 3-phosphate. Second, the mitochondrial outer membrane enzyme glycerol-3-phosphate acyltransferase esterifies an acyl-group to the sn-1 position of sn-glycerol 3-phosphate to form 1-acyl-sn-glycerol 3-phosphate (lysophosphatidic acid or LPA). The next three steps are localized to the endoplasmic reticulum membrane. The enzyme 1-acyl-sn-glycerol-3-phosphate acyltransferase converts LPA into phosphatidic acid (1,2-diacyl-sn-glycerol 3-phosphate) by esterifying an acyl-group to the sn-2 position of the glycerol backbone. Next, magnesium-dependent phosphatidate phosphatase catalyzes the conversion of phosphatidic acid into diacylglycerol. Last, the enzyme diacylglycerol O-acyltransferase synthesizes triacylglycerol from diacylglycerol and a fatty acyl-CoA.

References:
PMID 18238778, PMID 21873652, PMID 16214399, PMID 8944226, PMID 24549054, PMID 7772607, PMID 14702039, PMID 17974005